Pantothenate and CoA biosynthesis in Faecalibacterium prausnitzii 3 (metagenomic species pangenome msp_0388)
Subsystem of Gut microbiome atlas model msp_0388, a genome-scale metabolic model of Faecalibacterium prausnitzii 3 (metagenomic species pangenome msp_0388). It holds 12 reactions.
The model file names no subsystems; reactions are grouped by the subsystem or pathway that their identifiers have in BiGG, VMH, KEGG or MetaCyc, so a group may be only a fragment of its pathway.

1. 2-Acetolactate pyruvate-lyase (carboxylating) (rxn00003), EC 2.2.1.6, 4.1.3.18
   2 Pyruvate + H+ → CO2 + ALCTT  (cytosol)

2. 2,3-Dihydroxy-3-methylbutanoate:NADP+ oxidoreductase (isomerizing) (rxn02186), EC 1.1.1.86
   NADPH + H+ + ALCTT → NADP + 2,3-Dihydroxy-isovalerate  (cytosol)

3. 2,3-Dihydroxy-3-methylbutanoate hydro-lyase (rxn00898), EC 4.2.1.9
   2,3-Dihydroxy-isovalerate → H2O + 3-Methyl-2-oxobutanoate  (cytosol)

4. (R)-Pantoate:NADP+ 2-oxidoreductase (rxn01790), EC 1.1.1.169
   NADPH + H+ + 2-Dehydropantoate → NADP + Pantoate  (cytosol)

5. ATP:pantothenate 4'-phosphotransferase (rxn02128), EC 2.7.1.33, 2.7.1.34
   ATP + Pantetheine → ADP + Phosphopantetheine  (cytosol)

6. ATP:pantetheine-4'-phosphate adenylyltransferase (rxn02175), EC 2.7.7.3
   ATP + Phosphopantetheine ⇌ PPi + Dephospho-CoA  (cytosol)

7. ATP:dephospho-CoA 3'-phosphotransferase (rxn00100), EC 2.7.1.24
   ATP + Dephospho-CoA → ADP + CoA  (cytosol)

8. ATP:pantothenate 4'-phosphotransferase (rxn03047), EC 2.7.1.33
   ATP + N-Pantothenoylcysteine ⇌ ADP + (R)-4'-Phosphopantothenoyl-L-cysteine  (cytosol)

9. N-[(R)-4'-Phosphopantothenoyl]-L-cysteine carboxy-lyase (rxn02341), EC 4.1.1.36
   H+ + (R)-4'-Phosphopantothenoyl-L-cysteine → CO2 + Phosphopantetheine  (cytosol)

10. CoA:apo-[acyl-carrier-protein] pantetheinephosphotransferase (rxn06023), EC 2.7.8.7
   CoA + apo-ACP → Adenosine 3-5-bisphosphate + ACP  (cytosol)

11. ATP:pantothenate 4'-phosphotransferase (rxn12510), EC 2.7.1.33
   ATP + PAN → ADP + 4-phosphopantothenate  (cytosol)

12. phosphopantothenate-cysteine ligase (rxn09177), EC 6.3.2.5
   CTP + L-Cysteine + 4-phosphopantothenate → PPi + CMP + (R)-4'-Phosphopantothenoyl-L-cysteine  (cytosol)